180_genome (pavan-kumar-s/community_modelling): pyrimidine deoxyribonucleotides dephosphorylation
Organism: an organism or community that the file does not name
15 reactions and 1 gene.

reaction | equation | compartment | EC | gene rule | PMID
NAD+ phosphohydrolase | H2O + NAD → 2 H+ + AMP + Nicotinamide ribonucleotide | cytosol | 3.6.1.23, 3.6.1.9, 3.6.1.19 | NODE_1_1420111_1419356 | -
FAD nucleotidohydrolase | H2O + FAD → 2 H+ + AMP + FMN | cytosol | 3.6.1.23, 3.6.1.9, 3.6.1.19 | NODE_1_1420111_1419356 | -
UDP-glucose glucophosphohydrolase | H2O + UDP-glucose → 2 H+ + UMP + Glucose-1-phosphate | cytosol | 3.6.1.23, 3.6.1.9, 3.6.1.19 | NODE_1_1420111_1419356 | -
GTP diphosphohydrolase (diphosphate-forming) | H2O + GTP → PPi + 2 H+ + GMP | cytosol | 3.6.1.23, 3.6.1.9, 3.6.1.19 | NODE_1_1420111_1419356 | -
3'-phosphoadenylyl-sulfate sulfohydrolase | H2O + 3-phosphoadenylylsulfate → 2 H+ + Adenosine 3-5-bisphosphate + Sulfate | cytosol | 3.6.1.23, 3.6.1.9, 3.6.1.19 | NODE_1_1420111_1419356 | -
Uridine triphosphate pyrophosphohydrolase | H2O + UTP → PPi + 2 H+ + UMP | cytosol | 3.6.1.23, 3.6.1.9, 3.6.1.19 | NODE_1_1420111_1419356 | -
Inosine 5'-triphosphate pyrophosphohydrolase | H2O + ITP → PPi + 2 H+ + IMP | cytosol | 3.6.1.23, 3.6.1.9, 3.6.1.19 | NODE_1_1420111_1419356 | -
2'-Deoxyguanosine 5'-triphosphate diphosphohydrolase | H2O + dGTP → PPi + 2 H+ + dGMP | cytosol | 3.6.1.23, 3.6.1.9, 3.6.1.19 | NODE_1_1420111_1419356 | -
dUTP nucleotidohydrolase | H2O + dUTP → PPi + 2 H+ + dUMP | cytosol | 3.6.1.23, 3.6.1.9, 3.6.1.19 | NODE_1_1420111_1419356 | -
XTP pyrophosphohydrolase | H2O + XTP → PPi + 2 H+ + XMP | cytosol | 3.6.1.23, 3.6.1.9, 3.6.1.19 | NODE_1_1420111_1419356 | -
Deamino-NAD+ nucleotidohydrolase | H2O + Deamido-NAD → 2 H+ + AMP + Nicotinate ribonucleotide | cytosol | 3.6.1.23, 3.6.1.9, 3.6.1.19 | NODE_1_1420111_1419356 | -
Dephospho-CoA nucleotidohydrolase | H2O + Dephospho-CoA → 2 H+ + AMP + Phosphopantetheine | cytosol | 3.6.1.23, 3.6.1.9, 3.6.1.19 | NODE_1_1420111_1419356 | -
2'-Deoxyinosine-5'-triphosphate pyrophosphohydrolase | H2O + dITP → PPi + 2 H+ + dIMP | cytosol | 3.6.1.23, 3.6.1.9, 3.6.1.19 | NODE_1_1420111_1419356 | -
Dinucleotide nucleotidohydrolase | H2O + Dinucleotide → 2 Mononucleotide | cytosol | 3.6.1.23, 3.6.1.9, 3.6.1.19 | NODE_1_1420111_1419356 | -
inosine triphosphate pyrophosphatase | H2O + 6-Thioinosine-5'-triphosphate → PPi + H+ + 6-Thioinosine 5'-monophosphate | cytosol | 3.6.1.23, 3.6.1.9, 3.6.1.19 | NODE_1_1420111_1419356 | -